Cardiolipin Biosynthesis CL(16:1(9Z)/18:1(9Z)/14:0/16:1(9Z)) (SMP0676305)

Organism: Escherichia coli O157:H7
Category: Metabolite Pathway / Metabolic
Propagated by homology from SMP0641491

Description:
Phospholipids are membrane components in E. coli. The major phospholipids of E. coli are phosphatidylethanolamine, phosphatidylglycerol, and cardiolipin. All phospholipids contain sn-glycerol-3-phosphate esterified with fatty acids at the sn-1 and sn-2 positions. The reaction starts from a glycerone phosphate (dihydroxyacetone phosphate) produced in glycolysis. The glycerone phosphate is transformed into an sn-glycerol 3-phosphate (glycerol 3 phosphate) by NADPH-driven glycerol-3-phosphate dehydrogenase. sn-Glycerol 3-phosphate is transformed to a 1-acyl-sn-glycerol 3-phosphate (lysophosphatidic acid). This can be achieved by an sn-glycerol-3-phosphate acyltransferase that interacts either with a long-chain acyl-CoA or with an acyl-[acp]. The 1-acyl-sn-glycerol 3-phosphate is transformed into a 1,2-diacyl-sn-glycerol 3-phosphate (phosphatidic acid) through a 1-acylglycerol-3-phosphate O-acyltransferase. This compound is then converted into a CPD-diacylglycerol through a CTP phosphatidate cytididyltransferase. CPD-diacylglycerol can be transformed either into an L-1-phosphatidylserine or an L-1-phosphatidylglycerol-phosphate through a phosphatidylserine synthase or a phosphatidylglycerophosphate synthase, respectively. The L-1-phosphatidylserine transforms into L-1-phosphatidylethanolamine through a phosphatidylserine decarboxylase. On the other hand, L-1-phosphatidylglycerol-phosphate gets transformed into an L-1-phosphatidyl-glycerol through a phosphatidylglycerophosphatase. These 2 products combine to produce a cardiolipin and an ethanolamine. The L-1 phosphatidyl-glycerol can also interact with cardiolipin synthase resulting in a glycerol and a cardiolipin.

References:
PMID 8041620, PMID 9278503, PMID 16738553, PMID 10074094, PMID 6251087, PMID 6997313, PMID 1557036, PMID 2995358